EMBL GEMs Spiroplasma culicicola AES 1: Exchange and demand reactions
Organism: Spiroplasma culicicola AES 1
90 reactions.

Boundary reactions, extracellular space, both ways: D-Glucose; H2O; H+; Bicarbonate; 2 Hydroxymethyl phenol; L-Leucine; Chloride; 6-Phospho-D-gluconate; L Arabinitol; 4-Aminobutanoate; Acetaldehyde; Choline; N-Acetyl-D-mannosamine; Phosphate; Riboflavin; Ammonium; Aminoimidazole-riboside; L-Glutamine; L-Threonine; L-Arginine; AMP; Cys-Gly; Fe3+; Arbutin; L-Lysine; Ornithine; L-Phenylalanine; Potassium; Cellobiose; Methanol; Alpha Methyl D glucoside; Beta Methylglucoside; Butyrate (n-C4:0); Benzoate; Calcium; Choline sulfate; Citrate; Magnesium; Mn2+; Co2+; Zinc; Succinate; Formate; CO2; Cu2+; O2; L-Cystathionine; L-Glutamate; Dodecanoate (n-C12:0); Deoxyribose; Ethanolamine; Fe2+; Folate; D-Fructose; Glycerophosphoglycerol; D-Glucosamine; Glycerol 3-phosphate; D-Glyceraldehyde; Glycerol; Guanine; Hydrogen sulfide; Protoheme; L-Histidine; Hydroquinone; Hypoxanthine; L-Isoleucine; Lactose; D-Mannose; 2(alpha-D-Mannosyl)-D-glycerate; L-Methionine; Undecaprenyl-diphospho-N-acetylmuramoyl-(N-acetylglucosamine)-L-ala-D-glu-meso-2,6-diaminopimeloyl-D-ala-D-ala; Nicotinate; Nicotinamide; Phthiocerol dimycocerosate A (Mtb); (R)-Pantothenate; L-Prolinylglycine; Putrescine; Pyruvate; Sulfate; L-Tryptophan; L-Tyrosine; L-Valine; Urea; Salicin; Sulfur; Thiamin; Thymidine; Trehalose; Uracil.

Boundary reactions, cytosol, leaves the system: Heme O.